Pyruvate metabolism in Lancefieldella parvula DSM 20469
Subsystem of 521095.6 (emmamglass/ProbioticsAndWomensHealth), a genome-scale metabolic model of Lancefieldella parvula DSM 20469. It holds 8 reactions and 13 genes.
The model file names no subsystems; reactions are grouped by the subsystem or pathway that their identifiers have in BiGG, VMH, KEGG or MetaCyc, so a group may be only a fragment of its pathway.
Identifiers like ols:Olsu_0737 are KEGG genes, often of other species, which seem to stand in for this genome's matching genes.

- (R)-S-Lactoylglutathione + H2O ⇌ GSH + D-Lactate + H+ in the cytosol. Glyoxalase Ii (EC 3.1.2.6), encoded by ols:Olsu_0737 or asul:DFR86_10350 or lte:JMUB4039_1643 or apv:Apar_1268.
- (R)-S-Lactoylglutathione ⇌ 2-Oxopropanal + GSH in the cytosol. (R)-S-Lactoylglutathione methylglyoxal-lyase (isomerizing) (EC 4.4.1.5), encoded by apv:Apar_1204 or apv:Apar_0760.
- NAD + D-Lactate ⇌ NADH + Pyruvate + H+ in the cytosol. D-Lactate Dehydrogenase (EC 1.1.1.28), encoded by apv:Apar_1039.
- L-Malate + NAD ⇌ NADH + CO2 + Pyruvate in the cytosol. 'malic' enzyme (EC 1.1.1.38, 1.1.1.39), encoded by bgy:BGLY_3536.
- CoA + Pyruvate ⇌ Acetyl-CoA + Formate in the cytosol. Pyruvate Formate Lyase (EC 2.3.1.54), encoded by apv:Apar_0656 or apv:Apar_0655.
- NTP + Pyruvate ⇌ NDP + Phosphoenolpyruvate + H+ in the cytosol. NTP:pyruvate O2-phosphotransferase (EC 2.7.1.40), encoded by apv:Apar_1040.
- H2O + CO2 + Phosphoenolpyruvate ⇌ Phosphate + Oxaloacetate + H+ in the cytosol. Phosphoenolpyruvate Carboxylase (EC 4.1.1.31), encoded by apv:Apar_0974.
- ATP + Phosphate + Pyruvate → PPi + AMP + Phosphoenolpyruvate + 2 H+ in the cytosol. Ppdk (EC 2.7.9.1), encoded by apv:Apar_0696.